One subsystem of GFM_MEintmetabat11576_SEED_model (celawson87/reverseEcology), a genome-scale metabolic model of an organism or community that the file does not name: 6 reactions and 3 genes.
The model file names no subsystems; reactions are grouped by the subsystem or pathway that their identifiers have in BiGG, VMH, KEGG or MetaCyc, so a group may be only a fragment of its pathway.

1. ATP:D-tagatose-6-phosphate 1-phosphotransferase, EC 2.7.1.145
   ATP + D-Tagatose 6-phosphate <=> ADP + D-Tagatose 1,6-biphosphate  (cytosol_0)
   Genes: kb|g.236129.CDS.1164

2. UDPglucose 4-epimerase, EC 5.1.3.2
   UDP-glucose <=> UDP-galactose  (cytosol_0)
   Genes: kb|g.236129.CDS.731

3. rxn03838, EC 3.2.1.22
   Manninotriose + H2O => Melibiose + Galactose  (cytosol_0)
   Genes: kb|g.236129.CDS.968

4. alpha-D-Glucoside glucohydrolase, EC 3.2.1.22
   H2O + Melibiose <=> D-Glucose + Galactose  (cytosol_0)
   Genes: kb|g.236129.CDS.968

5. a-galactosidase (stachyose), EC 3.2.1.22
   H2O + Stachyose => Melitose + Galactose  (cytosol_0)
   Genes: kb|g.236129.CDS.968

6. Raffinose galactohydrolase, EC 3.2.1.22
   H2O + Melitose => Sucrose + Galactose  (cytosol_0)
   Genes: kb|g.236129.CDS.968

Genes: kb|g.236129.CDS.1164, kb|g.236129.CDS.968, kb|g.236129.CDS.731

Subsystem: Galactose metabolism